# Carbon fixation pathways in prokaryotes - Chlamydia trachomatis B/Jali20/OT
KEGG pathway ctj00720
Organism: Chlamydia trachomatis B/Jali20/OT (Prokaryotes > Bacteria > Chlamydiota > Chlamydia)
Genes are placed on KEGG's reference pathway by orthology. The organism may not use every step.
Class: Metabolism > Energy metabolism

Carbon fixation is an important pathway for autotrophs living in various environments. Plants and cyanobacteria fix CO2 as organic compounds using solar energy mainly by the reductive pentose phosphate cycle (also called Calvin cycle, Calvin-Benson cycle, or Calvin-Benson-Bassham cycle). There are, at least, five additional carbon fixation pathways known to exist in autotrophic bacteria and archaea, which differ in reducing compounds, energy source, and oxygen sensitivity of enzymes. (i) The reductive citric acid cycle (Arnon-Buchanan cycle) is found in microaerophiles and anaerobes, such as green sulfur bacteria. In one complete turn of this cycle, four molecules of CO2 are fixed by the enzymes that are sensitive to oxygen, resulting in the production of one molecule of oxaloacetate, which is itself an intermediate of the cycle. (ii) The reductive acetyl-CoA pathway (Wood-Ljungdahl pathway) is found in strictly anaerobic bacteria and archaea (Proteobacteria, Planctomycetes, Spirochaetes, and Euryarchaeota), some of which are methane-forming. A bifunctional enzyme, carbon monoxide dehydrogenase/acetyl-CoA synthase, catalyzes the reactions from CO2 to CO and from CO2 to a methyl group, and then to generate acetyl-CoA. (iii) The 3-hydroxypropionate bicycle is found in some green non-sulphur bacteria of the family Chloroflexaceae. In one complete turn of this bicycle, three molecules of bicarbonate are converted into one molecule of pyruvate. In addition, this bicycle provides the secondary benefit of useful intermediates for biosynthesis: acetyl-CoA, glyoxylate, and succinyl-CoA. (iv) The hydroxypropionate-hydroxybutyrate cycle is found in aerobic Crenarchaeota, Acidianus, Metallosphaera, and Sulfolobales. Some of the intermediates and the carboxylation reactions are the same as in the 3-hydroxypropionate bicycle. One complete turn of this cycle generates two molecules of acetyl-CoA, one of which is reutilized in the the cycle and the other is removed for cell material biosynthesis. (v) The dicarboxylate-hydroxybutyrate cycle was named after its intermediates: succinate (a kind of dicarboxylate) and hydroxybutyrate. This cycle has been found only in Ignicoccus hospitals, a strictly anaerobic hyperthermophilic archaea. Recent genome study suggests that this cycle may exist in Desulfurococcales (to which Ignicoccus belongs) and Thermoproteales (a taxon close to the origin of archaea). The first half of the cycle, from acetyl-CoA to succinate-CoA, corresponds to the reductive citric acid cycle and the latter half of the cycle, from succinate-CoA to two molecules of acetyl-CoA, corresponds to the hydroxypropionate-hydroxybutyrate cycle.

Reactions:
  Acetyl-CoA => Malonyl-CoA. ATP + Acetyl-CoA + HCO3- <=> ADP + Orthophosphate + Malonyl-CoA (R00742, EC 6.4.1.2). Catalysed by acetyl-CoA carboxylase, biotin carboxylase subunit: accC (JALI_1231); acetyl-CoA carboxylase carboxyl transferase subunit alpha: accA (JALI_2601); acetyl-CoA carboxylase carboxyl transferase subunit beta: accD (JALI_2881); acetyl-CoA carboxylase biotin carboxyl carrier protein: accB (JALI_1221).
  Succinate <=> Fumarate. Quinone + Succinate <=> Hydroquinone + Fumarate (R02164, EC 1.3.5.1). Catalysed by succinate dehydrogenase flavoprotein subunit: sdhA (JALI_5951); succinate dehydrogenase iron-sulfur subunit: sdhB (JALI_5941).
  Fumarate <=> (S)-Malate. (S)-Malate <=> Fumarate + H2O (R01082, EC 4.2.1.2). Catalysed by fumarate hydratase, class II: fumC (JALI_8641).
  Oxaloacetate => (S)-Malate. (S)-Malate + NAD+ <=> Oxaloacetate + NADH + H+ (R00342, EC 1.1.1.37). Catalysed by malate dehydrogenase: mdhC (JALI_3741).
  Succinate => Succinyl-CoA. ATP + Succinate + CoA <=> ADP + Orthophosphate + Succinyl-CoA (R00405, EC 6.2.1.5). Catalysed by succinyl-CoA synthetase alpha subunit: sucD (JALI_8301); succinyl-CoA synthetase beta subunit: sucC (JALI_8291).
  10-Formyltetrahydrofolate => 5,10-Methenyltetrahydrofolate. 5,10-Methenyltetrahydrofolate + H2O <=> 10-Formyltetrahydrofolate + H+ (R01655, EC 3.5.4.9). Catalysed by methylenetetrahydrofolate dehydrogenase (NADP+) / methenyltetrahydrofolate cyclohydrolase: folD (JALI_0771).
  5,10-Methenyltetrahydrofolate => 5,10-Methylenetetrahydrofolate. 5,10-Methylenetetrahydrofolate + NADP+ <=> 5,10-Methenyltetrahydrofolate + NADPH (R01220, EC 1.5.1.5). Catalysed by methylenetetrahydrofolate dehydrogenase (NADP+) / methenyltetrahydrofolate cyclohydrolase: folD.
